tarmodssss (hongzhonglu/AlphaGEM): Lysine metabolism
Organism: Saccharomyces cerevisiae S288C
8 reactions and 10 genes.

- 2-oxoadipic acid + L-glutamate <-> 2-oxoglutarate + L-2-aminoadipate in the cytosol. 2-aminoadipate transaminase (EC 2.6.1.39, 2.6.1.57, 2.6.1.7), encoded by O94431 or O14192 or O14209. PMID 10714900, 19342587.
- ATP + H+ + L-2-aminoadipate + NADPH -> AMP + diphosphate + L-allysine + NADP(+) in the cytosol. L-aminoadipate-semialdehyde dehydrogenase (NADPH) (EC 1.2.1.31, 1.2.1.95, 2.7.8.7), encoded by P40976 and Q10474. PMID 3928261.
- H+ + L-allysine + L-glutamate + NADPH -> H2O + L-saccharopine + NADP(+) in the cytosol. saccharopine dehydrogenase (NADP, L-glutamate forming) (EC 1.5.1.10), encoded by O59711. PMID 3123231.
- H2O + L-saccharopine + NAD -> 2-oxoglutarate + H+ + L-lysine + NADH in the cytosol. saccharopine dehydrogenase (NAD, L-lysine forming) (EC 1.5.1.7), encoded by Q09694. PMID 3928261.
- homocitrate <-> but-1-ene-1,2,4-tricarboxylic acid + H2O in the mitochondrion. 2-methylcitrate dehydratase (EC 4.2.1.36), encoded by Q9UT74. PMID 5908136. MetaNetX ID curated (PR #220)
- but-1-ene-1,2,4-tricarboxylic acid + H2O <-> homoisocitrate in the mitochondrion. homoacontinate hydratase (EC 4.2.1.36), encoded by Q9P7D4 or Q9UT74. PMID 2507177.
- homoisocitrate + NAD -> 2-oxoadipic acid + carbon dioxide + NADH in the mitochondrion. homoisocitrate dehydrogenase (EC 1.1.1.87), encoded by O14104. PMID 10714900. model.S(606,430) curated (PR #222)
- citrate <-> isocitrate in the mitochondrion. citrate hydroxymutase (EC 4.2.1.-), encoded by Q9P7D4. added after new annotation (PR #142)

Genes: O94431, O14192, O14209, Q9UT74, Q9P7D4, O14104, P40976, Q10474, Q09694, O59711